Pyruvate metabolism in Vibrio vulnificus (strain MO6-24/O)
Subsystem of Path2Models BMID000000141023, a genome-scale metabolic model of Vibrio vulnificus (strain MO6-24/O). It holds 42 reactions and 92 genes.
The model assigns no subsystems; reactions are grouped by the KEGG pathway of their KEGG reaction, so a group may be only a fragment of its pathway. Arrows are two-way because the pipeline did not curate directions.

reaction | equation | compartment | EC | gene rule | PMID
Acetyl-CoA:acetyl-CoA C-acetyltransferase | CoA + acetoacetyl-CoA(4-) <=> 2 acetyl-CoA(4-) | intracellular | 2.3.1.16, 2.3.1.9 | VVMO6_03959 or VVMO6_04114 | -
acetyl-CoA:enzyme N6-(dihydrolipoyl)lysine S-acetyltransferase | dihydrolipoylprotein + acetyl-CoA(4-) <=> CoA + [Dihydrolipoyllysine-residue acetyltransferase] S-acetyldihydrolipoyllysine | intracellular | 2.3.1.12 | VVMO6_00533 or VVMO6_03940 or VVMO6_00532 or VVMO6_00534 or VVMO6_03938 or VVMO6_03939 | -
R03270 | H(+) + [Dihydrolipoyllysine-residue acetyltransferase] S-acetyldihydrolipoyllysine + Thiamine diphosphate <=> 2-Hydroxyethyl-ThPP + Enzyme N6-(lipoyl)lysine | intracellular | 1.2.4.1 | VVMO6_00532 or VVMO6_03938 or VVMO6_03939 or VVMO6_00533 or VVMO6_00534 or VVMO6_03940 | -
pyruvate:thiamin diphosphate acetaldehydetransferase (decarboxylating) | H(+) + H(+) + pyruvate + Thiamine diphosphate <=> CO(2) + 2-Hydroxyethyl-ThPP | intracellular | 1.2.4.1, 2.2.1.6, 4.1.1.1 | VVMO6_00532 or VVMO6_03938 or VVMO6_03939 or VVMO6_00022 or VVMO6_00023 or VVMO6_02642 or VVMO6_02643 or VVMO6_00533 or VVMO6_00534 or VVMO6_03940 or MetaCyc_GJJH_3680_MONOMER or MetaCyc_GJJH_602_MONOMER | -
ATP:oxaloacetate carboxy-lyase (transphosphorylating;phosphoenolpyruvate-forming) | CO(2) + ADP + phosphoenolpyruvate <=> ATP + oxaloacetate | intracellular | 4.1.1.49 | VVMO6_02875 or VVMO6_00310 or MetaCyc_GJJH_2988_MONOMER | -
(S)-malate:NAD+ oxidoreductase | H(+) + NADH(2-) + oxaloacetate <=> NAD(+) + (S)-malate | intracellular | 1.1.1.299, 1.1.1.37, 1.1.1.38 | VVMO6_02669 or MetaCyc_GJJH_2782_MONOMER | -
(S)-malate hydro-lyase (fumarate-forming) | H2O + fumarate(2-) <=> (S)-malate | intracellular | 4.2.1.2 | VVMO6_01140 or MetaCyc_GJJH_1214_MONOMER | -
(S)-malate:NAD+ oxidoreductase (decarboxylating) | NAD(+) + (S)-malate <=> NADH(2-) + CO(2) + pyruvate | intracellular | 1.1.1.38, 1.1.1.39, 1.1.1.40, 4.1.1.3 | VVMO6_01754 or VVMO6_00303 or MetaCyc_GJJH_1830_MONOMER | -
phosphate:oxaloacetate carboxy-lyase (adding phosphate;phosphoenolpyruvate-forming) | H(+) + oxaloacetate + phosphate <=> CO(2) + H2O + phosphoenolpyruvate | intracellular | 4.1.1.31 | VVMO6_00310 or VVMO6_02875 | -
oxaloacetate carboxy-lyase (pyruvate-forming) | H(+) + oxaloacetate <=> CO(2) + pyruvate | intracellular | 1.1.1.38, 1.1.1.40, 4.1.1.-, 4.1.1.3 | VVMO6_00505 or VVMO6_00506 or VVMO6_00507 or MetaCyc_GJJH_575_MONOMER or MetaCyc_GJJH_576_MONOMER or MetaCyc_GJJH_577_MONOMER | -
(S)-Malate:NADP+ oxidoreductase(oxaloacetate-decarboxylating) | CO(2) + pyruvate + NADPH <=> NADP(+) + (S)-malate | intracellular | 1.1.1.38, 1.1.1.39, 1.1.1.40, 4.1.1.3 | VVMO6_00303 or MetaCyc_GJJH_335_MONOMER | -
acetyl-CoA:glyoxylate C-acetyltransferase (thioester-hydrolysing, carboxymethyl-forming) | H2O + acetyl-CoA(4-) + glyoxylate <=> H(+) + CoA + (S)-malate | intracellular | 2.3.3.9, 4.1.3.2 | VVMO6_02453 or VVMO6_03414 or MetaCyc_GJJH_3546_MONOMER or MetaCyc_GJJH_2556_MONOMER | -
(S)-Lactate:oxaloacetate oxidoreductase | pyruvate + (S)-malate <=> (S)-lactate + oxaloacetate | intracellular | 1.1.99.7 | VVMO6_03234 | -
(S)-Lactate:NAD+ oxidoreductase | H(+) + NADH(2-) + pyruvate <=> (S)-lactate + NAD(+) | intracellular | 1.1.1.27 | VVMO6_03234 or MetaCyc_GJJH_4305_MONOMER or MetaCyc_GJJH_3365_MONOMER | -
(S)-Lactate:ferricytochrome-c 2-oxidoreductase | 2 H(+) + pyruvate + 2 ferrocytochrome c <=> (S)-lactate + 2 ferricytochrome c | intracellular | 1.1.2.3 | VVMO6_03234 | -
(S)-lactaldehyde:NAD+ oxidoreductase | H2O + (S)-lactaldehyde + NAD(+) <=> 2 H(+) + NADH(2-) + (S)-lactate | intracellular | 1.2.1.-, 1.2.1.21, 1.2.1.22 | MetaCyc_GJJH_1147_MONOMER | -
Acetaldehyde:NAD+ oxidoreductase | H2O + acetaldehyde + NAD(+) <=> 2 H(+) + NADH(2-) + acetate | intracellular | 1.17.1.4, 1.2.1.18, 1.2.1.19, 1.2.1.21, 1.2.1.22, 1.2.1.24, 1.2.1.28, 1.2.1.3, 1.2.1.31, 1.2.1.32, 1.2.1.36, 1.2.1.39, 1.2.1.41, 1.2.1.46, 1.2.1.47, 1.2.1.48, 1.2.1.5, 1.2.1.69, 1.2.1.8, 1.5.1.12 | VVMO6_04237 | -
ATP:acetate phosphotransferase | acetyl phosphate(2-) + ADP <=> acetate + ATP | intracellular | 2.7.2.1, 2.7.2.15 | VVMO6_01096 or VVMO6_03645 or MetaCyc_GJJH_3779_MONOMER or MetaCyc_GJJH_1170_MONOMER | -
ATP:acetate adenylyltransferase | H(+) + acetate + ATP <=> diphosphate(3-) + acetyl AMP | intracellular | 6.2.1.1 | VVMO6_00187 | -
acetyl adenylate:CoA acetyltransferase | H(+) + AMP + acetyl-CoA(4-) <=> CoA + acetyl AMP | intracellular | 6.2.1.1 | VVMO6_00187 | -
diphosphate:acetate phosphotransferase | acetyl phosphate(2-) + phosphate <=> diphosphate(3-) + acetate | intracellular | 2.7.2.12 | VVMO6_01096 or VVMO6_03645 | -
Acetaldehyde:NADP+ oxidoreductase | H2O + NADP(+) + acetaldehyde <=> 2 H(+) + acetate + NADPH | intracellular | 1.2.1.3, 1.2.1.4, 1.2.1.5 | VVMO6_04237 | -
Acetyl phosphate phosphohydrolase | H2O + acetyl phosphate(2-) <=> H(+) + acetate + phosphate | intracellular | 3.6.1.7 | VVMO6_01670 | -
Acetate:CoA ligase (ADP-forming) | CoA + acetate + ATP <=> acetyl-CoA(4-) + ADP + phosphate | intracellular | 6.2.1.13 | VVMO6_00187 | -
acetyl-CoA:3-methyl-2-oxobutanoate C-acetyltransferase (thioester-hydrolysing, carboxymethyl-forming) | H2O + acetyl-CoA(4-) + 3-methyl-2-oxobutanoate <=> H(+) + CoA + (2S)-2-isopropylmalate(2-) | intracellular | 2.3.3.13, 4.1.3.12 | VVMO6_02650 or MetaCyc_GJJH_2763_MONOMER | -
acetaldehyde:NAD+ oxidoreductase (CoA-acetylating) | H(+) + NADH(2-) + acetyl-CoA(4-) <=> CoA + acetaldehyde + NAD(+) | intracellular | 1.2.1.10 | VVMO6_02043 or MetaCyc_GJJH_2124_MONOMER | -
enzyme N6-(dihydrolipoyl)lysine:NAD+ oxidoreductase | H(+) + NADH(2-) + Enzyme N6-(lipoyl)lysine <=> dihydrolipoylprotein + NAD(+) | intracellular | 1.8.1.4 | VVMO6_00534 or VVMO6_02194 or VVMO6_02195 or VVMO6_00532 or VVMO6_00533 or VVMO6_03938 or VVMO6_03939 or VVMO6_03940 | -
(R)-Lactate:NAD+ oxidoreductase | H(+) + NADH(2-) + pyruvate <=> (R)-lactate + NAD(+) | intracellular | 1.1.1.28 | VVMO6_01074 or MetaCyc_GJJH_1149_MONOMER | -
(R)-S-Lactoylglutathione hydrolase | H(+) + (R)-lactate + glutathione <=> (R)-S-lactoylglutathionate(1-) + H2O | intracellular | 3.1.2.6 | VVMO6_00769 or MetaCyc_GJJH_841_MONOMER | -
(R)-S-Lactoylglutathione methylglyoxal-lyase (isomerizing) | methylglyoxal + glutathione <=> (R)-S-lactoylglutathionate(1-) | intracellular | 4.4.1.5 | VVMO6_00897 or VVMO6_02033 or MetaCyc_GJJH_3201_MONOMER or MetaCyc_GJJH_4202_MONOMER or MetaCyc_GJJH_1242_MONOMER or MetaCyc_GJJH_1387_MONOMER or MetaCyc_GJJH_1449_MONOMER or MetaCyc_GJJH_969_MONOMER or MetaCyc_GJJH_2114_MONOMER | -
acetyl-CoA:phosphate acetyltransferase | CoA + acetyl phosphate(2-) <=> acetyl-CoA(4-) + phosphate | intracellular | 2.3.1.8 | VVMO6_01095 or MetaCyc_GJJH_1169_MONOMER | -
Acetyl-CoA:formate C-acetyltransferase | CoA + pyruvate <=> acetyl-CoA(4-) + formate | intracellular | 1.97.1.4, 2.3.1.54 | VVMO6_00971 or VVMO6_00532 or VVMO6_00533 or VVMO6_00534 or VVMO6_03938 or VVMO6_03939 or VVMO6_03940 or MetaCyc_GJJH_1044_MONOMER or MetaCyc_GJJH_2651_MONOMER | -
Acetyl-CoA:carbon-dioxide ligase (ADP-forming) | H(+) + malonyl-CoA(5-) + ADP + phosphate <=> acetyl-CoA(4-) + ATP + bicarbonate | intracellular | 6.4.1.2 | VVMO6_00184 or VVMO6_00185 or VVMO6_00762 or VVMO6_00875 or VVMO6_04537 | -
Pyruvate:carbon-dioxide ligase (ADP-forming) | pyruvate + ATP + bicarbonate <=> H(+) + oxaloacetate + ADP + phosphate | intracellular | 6.4.1.1 | VVMO6_00505 or VVMO6_00506 or VVMO6_00507 | -
GTP:oxaloacetate carboxy-lyase (adding GTP;phosphoenolpyruvate-forming) | H(+) + oxaloacetate + GTP <=> CO(2) + GDP(2-) + phosphoenolpyruvate | intracellular | 4.1.1.32 | VVMO6_00310 or VVMO6_02875 | -
pyruvate:ferredoxin 2-oxidoreductase (CoA-acetylating) | H(+) + CO(2) + reduced ferredoxin + acetyl-CoA(4-) <=> CoA + oxidized ferredoxin + pyruvate | intracellular | 1.2.7.-, 1.2.7.1 | VVMO6_00532 or VVMO6_00533 or VVMO6_00534 or VVMO6_00971 or VVMO6_03938 or VVMO6_03939 or VVMO6_03940 | -
ATP:pyruvate 2-O-phosphotransferase | pyruvate + ATP <=> H(+) + ADP + phosphoenolpyruvate | intracellular | 2.7.1.40 | VVMO6_01929 or VVMO6_02638 or VVMO6_03706 or VVMO6_02431 or VVMO6_03459 or MetaCyc_GJJH_3840_MONOMER or MetaCyc_GJJH_2005_MONOMER or MetaCyc_GJJH_2751_MONOMER | -
ATP:pyruvate,water phosphotransferase | H2O + pyruvate + ATP <=> 2 H(+) + AMP + phosphoenolpyruvate + phosphate | intracellular | 2.7.9.2 | VVMO6_03459 or VVMO6_01929 or VVMO6_02638 or VVMO6_03706 or MetaCyc_GJJH_3591_MONOMER | -
NTP:pyruvate O2-phosphotransferase | pyruvate + ribonucleoside triphosphate <=> ribonucleoside diphosphate + phosphoenolpyruvate | intracellular | 2.7.1.40 | VVMO6_01929 or VVMO6_02638 or VVMO6_03706 or VVMO6_03459 | -
ITP:oxaloacetate carboxy-lyase (adding ITP; phosphoenolpyruvate-forming) | H(+) + CO(2) + phosphoenolpyruvate + IDP <=> ITP(3-) + oxaloacetate | intracellular | 4.1.1.32, 4.1.1.49 | VVMO6_00310 or VVMO6_02875 | -
(S)-malate:NADP+ oxidoreductase | H(+) + oxaloacetate + NADPH <=> NADP(+) + (S)-malate | intracellular | 1.1.1.299, 1.1.1.82 | VVMO6_02669 | -
Succinate:ubiquinone oxidoreductase | succinate(2-) + Ubiquinone <=> Ubiquinol + fumarate(2-) | intracellular | 1.3.5.1 | VVMO6_00216 or VVMO6_00217 or VVMO6_00218 or VVMO6_00219 or VVMO6_02196 or VVMO6_02197 or VVMO6_02198 or VVMO6_02199 | -

Genes: VVMO6_04237, VVMO6_00532, VVMO6_03938, VVMO6_03939, VVMO6_00022, VVMO6_00023, VVMO6_02642, VVMO6_02643, VVMO6_00533, VVMO6_00534, VVMO6_03940, MetaCyc_GJJH_3680_MONOMER, MetaCyc_GJJH_602_MONOMER, VVMO6_03234, MetaCyc_GJJH_4305_MONOMER, MetaCyc_GJJH_3365_MONOMER, VVMO6_01929, VVMO6_02638, VVMO6_03706, VVMO6_02431, VVMO6_03459, MetaCyc_GJJH_3840_MONOMER, MetaCyc_GJJH_2005_MONOMER, MetaCyc_GJJH_2751_MONOMER, VVMO6_02194, VVMO6_02195, VVMO6_02875, VVMO6_00310, MetaCyc_GJJH_2988_MONOMER, VVMO6_01140, MetaCyc_GJJH_1214_MONOMER, VVMO6_02669, MetaCyc_GJJH_2782_MONOMER, VVMO6_03959, VVMO6_04114, VVMO6_02650, MetaCyc_GJJH_2763_MONOMER, VVMO6_02043, MetaCyc_GJJH_2124_MONOMER, VVMO6_01095, MetaCyc_GJJH_1169_MONOMER, VVMO6_01096, VVMO6_03645, MetaCyc_GJJH_3779_MONOMER, MetaCyc_GJJH_1170_MONOMER, MetaCyc_GJJH_3591_MONOMER, VVMO6_00897, VVMO6_02033, MetaCyc_GJJH_3201_MONOMER, MetaCyc_GJJH_4202_MONOMER, MetaCyc_GJJH_1242_MONOMER, MetaCyc_GJJH_1387_MONOMER, MetaCyc_GJJH_1449_MONOMER, MetaCyc_GJJH_969_MONOMER, MetaCyc_GJJH_2114_MONOMER, VVMO6_01074, MetaCyc_GJJH_1149_MONOMER, VVMO6_00769, MetaCyc_GJJH_841_MONOMER, VVMO6_00505, VVMO6_00506, VVMO6_00507, MetaCyc_GJJH_575_MONOMER, MetaCyc_GJJH_576_MONOMER, MetaCyc_GJJH_577_MONOMER, VVMO6_01754, VVMO6_00303, MetaCyc_GJJH_1830_MONOMER, VVMO6_00971, MetaCyc_GJJH_1044_MONOMER, MetaCyc_GJJH_2651_MONOMER, MetaCyc_GJJH_335_MONOMER, VVMO6_02453, VVMO6_03414, MetaCyc_GJJH_3546_MONOMER, MetaCyc_GJJH_2556_MONOMER, VVMO6_00187, VVMO6_00184, VVMO6_00185, VVMO6_00762, VVMO6_00875, VVMO6_04537, VVMO6_01670, VVMO6_00216, VVMO6_00217, VVMO6_00218, VVMO6_00219, VVMO6_02196, VVMO6_02197, VVMO6_02198, VVMO6_02199, MetaCyc_GJJH_1147_MONOMER